Nucleotide Salvage Pathway in an organism or community that the file does not name
Subsystem of Model Exported from COBRA Toolbox (LucaKristinas/msc-thesis-metabolism-to-ecology), a genome-scale metabolic model of an organism or community that the file does not name. It holds 36 reactions and 22 genes.

- ADP + Reduced thioredoxin -> H2O + Oxidized thioredoxin + dADP in the cytosol. ribonucleoside-diphosphate reductase (ADP) (EC 1.17.4.1), encoded by G_I3242_09965 [I3242_09965] and G_I3242_09970 [I3242_09970] and G_I3242_09975 [I3242_09975] and G_I3242_09980 [I3242_09980].
- ATP + dAMP <-> ADP + dADP in the cytosol. deoxyadenylate kinase (EC 2.7.4.11), encoded by G_I3242_08655 [I3242_08655].
- Reduced thioredoxin + GDP -> H2O + Oxidized thioredoxin + dGDP in the cytosol. ribonucleoside-diphosphate reductase (GDP) (EC 1.17.4.1), encoded by G_I3242_09965 [I3242_09965] and G_I3242_09970 [I3242_09970] and G_I3242_09975 [I3242_09975] and G_I3242_09980 [I3242_09980].
- ATP + dGMP <-> ADP + dGDP in the cytosol. deoxyguanylate kinase (dGMP:ATP) (EC 2.7.4.8), encoded by G_I3242_07195 [I3242_07195].
- Reduced thioredoxin + CDP -> H2O + Oxidized thioredoxin + dCDP in the cytosol. ribonucleoside-diphosphate reductase (CDP) (EC 1.17.4.1), encoded by G_I3242_09965 [I3242_09965] and G_I3242_09970 [I3242_09970] and G_I3242_09975 [I3242_09975] and G_I3242_09980 [I3242_09980].
- Reduced thioredoxin + UDP -> H2O + Oxidized thioredoxin + dUDP in the cytosol. ribonucleoside-diphosphate reductase (UDP) (EC 1.17.4.1), encoded by G_I3242_09965 [I3242_09965] and G_I3242_09970 [I3242_09970] and G_I3242_09975 [I3242_09975] and G_I3242_09980 [I3242_09980].
- ATP + AMP <-> 2 ADP in the cytosol. adenylate kinase (EC 2.7.4.3), encoded by G_I3242_08655 [I3242_08655].
- 5-Phospho-alpha-D-ribose 1-diphosphate + Guanine -> Diphosphate + GMP in the cytosol. guanine phosphoribosyltransferase (EC 2.4.2.8), encoded by G_I3242_08225 [I3242_08225].
- ATP + GMP <-> ADP + GDP in the cytosol. guanylate kinase (GMP:ATP) (EC 2.7.4.8), encoded by G_I3242_07195 [I3242_07195].
- H2O + GMP -> Phosphate + Guanosine in the cytosol. 5'-nucleotidase (GMP) (EC 3.1.3.5), encoded by G_I3242_07495 [I3242_07495].
- H2O + H+ + dCTP -> Ammonium + dUTP in the cytosol. dCTP deaminase (EC 3.5.4.13), encoded by G_I3242_09895 [I3242_09895].
- H2O + dUTP -> H+ + Diphosphate + dUMP in the cytosol. dUTP diphosphatase (EC 3.6.1.23), encoded by G_I3242_06105 [I3242_06105].
- 5,10-Methylenetetrahydrofolate + dUMP -> 7,8-Dihydrofolate + dTMP in the cytosol. thymidylate synthase (EC 2.1.1.45), encoded by G_I3242_08325 [I3242_08325].
- ATP + dTMP <-> ADP + dTDP in the cytosol. dTMP kinase (EC 2.7.4.9), encoded by G_I3242_00805 [I3242_00805].
- H2O + dTMP -> Phosphate + Thymidine in the cytosol. 5'-nucleotidase (dTMP) (EC 3.1.3.5), encoded by G_I3242_07495 [I3242_07495].
- H2O + dUMP -> Phosphate + Deoxyuridine in the cytosol. 5'-nucleotidase (dUMP) (EC 3.1.3.5), encoded by G_I3242_07495 [I3242_07495].
- 5-Phospho-alpha-D-ribose 1-diphosphate + Uracil -> Diphosphate + UMP in the cytosol. uracil phosphoribosyltransferase (reversible) (EC 2.4.2.9), encoded by G_I3242_09270 [I3242_09270].
- H2O + UMP -> Phosphate + Uridine in the cytosol. 5'-nucleotidase (UMP) (EC 3.1.3.5), encoded by G_I3242_07495 [I3242_07495].
- H2O + dAMP -> Phosphate + Deoxyadenosine in the cytosol. 5'-nucleotidase (dAMP) (EC 3.1.3.5), encoded by G_I3242_07495 [I3242_07495].
- H2O + AMP -> Phosphate + Adenosine in the cytosol. 5'-nucleotidase (AMP) (EC 3.1.3.5), encoded by G_I3242_07495 [I3242_07495].
- H2O + H+ + Adenosine -> Ammonium + Inosine in the cytosol. adenosine deaminase (EC 3.5.4.4), no gene assigned.
- H2O + Inosine -> D-Ribose + Hypoxanthine in the cytosol. inosine hydrolase (EC 3.2.2.1, 3.2.2.8), encoded by G_I3242_07775 [I3242_07775] or G_I3242_01580 [I3242_01580] or G_I3242_07030 [I3242_07030].
- 5-Phospho-alpha-D-ribose 1-diphosphate + Hypoxanthine -> Diphosphate + IMP in the cytosol. hypoxanthine phosphoribosyltransferase (Hypoxanthine) (EC 2.4.2.8), encoded by G_I3242_08225 [I3242_08225].
- H2O + IMP -> Phosphate + Inosine in the cytosol. 5'-nucleotidase (IMP) (EC 3.1.3.5), encoded by G_I3242_07495 [I3242_07495].
- H2O + Adenosine -> Adenine + D-Ribose in the cytosol. adenosine hydrolase (EC 3.2.2.1, 3.2.2.8), encoded by G_I3242_07775 [I3242_07775] or G_I3242_01580 [I3242_01580] or G_I3242_07030 [I3242_07030].
- Adenine + 5-Phospho-alpha-D-ribose 1-diphosphate -> AMP + Diphosphate in the cytosol. adenine phosphoribosyltransferase (EC 2.4.2.7), encoded by G_I3242_05650 [I3242_05650].
- H2O + dGMP -> Phosphate + Deoxyguanosine in the cytosol. 5'-nucleotidase (dGMP) (EC 3.1.3.5), encoded by G_I3242_07495 [I3242_07495].
- H2O + CMP -> Phosphate + Cytidine in the cytosol. 5'-nucleotidase (CMP) (EC 3.1.3.5), encoded by G_I3242_07495 [I3242_07495].
- H2O + dCMP -> Phosphate + Deoxycytidine in the cytosol. 5'-nucleotidase (dCMP) (EC 3.1.3.5), encoded by G_I3242_07495 [I3242_07495].
- H2O + UTP -> H+ + Diphosphate + UMP in the cytosol. Nucleoside triphosphate pyrophosphorylase (utp) (EC 3.6.1.19), no gene assigned.
- H2O + CTP -> H+ + Diphosphate + CMP in the cytosol. Nucleoside triphosphate pyrophosphorylase (ctp) (EC 3.6.1.8), encoded by G_I3242_03980 [I3242_03980].
- H2O + dITP -> H+ + Diphosphate + dIMP in the cytosol. Nucleoside triphosphate pyrophosphorylase (ditp) (EC 3.6.1.69), encoded by G_I3242_01705 [I3242_01705] or G_I3242_03980 [I3242_03980].
- Reduced thioredoxin + GTP -> H2O + Oxidized thioredoxin + dGTP in the cytosol. ribonucleoside-triphosphate reductase (GTP) (EC 1.17.4.2), encoded by G_I3242_07860 [I3242_07860] and G_I3242_07855 [I3242_07855].
- 5-Phospho-alpha-D-ribose 1-diphosphate + Xanthine -> Diphosphate + Xanthosine 5'-phosphate in the cytosol. xanthine phosphoribosyltransferase (EC 2.4.2.22), encoded by G_I3242_03770 [I3242_03770].
- H2O + Xanthosine 5'-phosphate -> Phosphate + Xanthosine in the cytosol. 5'-nucleotidase (XMP) (EC 3.1.3.5), encoded by G_I3242_07495 [I3242_07495].
- H2O + Xanthosine -> D-Ribose + Xanthine in the cytosol. Xanthosine hydrolase (EC 3.2.2.1, 3.2.2.8), encoded by G_I3242_07775 [I3242_07775] or G_I3242_01580 [I3242_01580] or G_I3242_07030 [I3242_07030].

Genes: G_I3242_09965, G_I3242_09970, G_I3242_09975, G_I3242_09980, G_I3242_08655, G_I3242_08225, G_I3242_03770, G_I3242_09895, G_I3242_05650, G_I3242_08325, G_I3242_09270, G_I3242_06105, G_I3242_00805, G_I3242_07195, G_I3242_07495, G_I3242_03980, G_I3242_01705, G_I3242_07775, G_I3242_01580, G_I3242_07030, G_I3242_07860, G_I3242_07855